One subsystem of MGYG000309618.gff (ParkinsonLab/ChickenGIT_modeling), a genome-scale metabolic model of an organism or community that the file does not name: 4 reactions and 1 gene.

1. Anaerobic Adenosine desoxribonucleotide-triphosphate reductase, EC 1.1.98.6
   ATP + H+ + Formate -> H2O + CO2 + dATP  (cytosol)
   Genes: MGYG000309618_12_26082_28214

2. Anaerobic Cytosine desoxribonucleotide-triphosphate reductase, EC 1.1.98.6
   H+ + Formate + CTP -> H2O + CO2 + dCTP  (cytosol)
   Genes: MGYG000309618_12_26082_28214

3. Anaerobic Guanine desoxribonucleotide-triphosphate reductase, EC 1.1.98.6
   H+ + Formate + GTP -> H2O + CO2 + dGTP  (cytosol)
   Genes: MGYG000309618_12_26082_28214

4. Anaerobic Uridine desoxribonucleotide-triphosphate reductase, EC 1.1.98.6
   H+ + Formate + UTP -> H2O + CO2 + dUTP  (cytosol)
   Genes: MGYG000309618_12_26082_28214

Subsystem: guanosine deoxyribonucleotides de novo biosynthesis II